Cardiolipin Biosynthesis CL(18:1(11Z)/18:3(6Z,9Z,12Z)/18:3(6Z,9Z,12Z)/20:1(11Z)) (SMP0081821, PW082837)

Organism: Arabidopsis thaliana
Category: Metabolite Pathway / Metabolic

Reactions and transport:
1. NADH + Dihydroxyacetone phosphate + Hydrogen Ion => NAD + Glycerol 3-phosphate; catalysed by Glycerol-3-phosphate dehydrogenase [NAD(+)], chloroplastic (DHAPRD)
2. Glycerol 3-phosphate + cis-Vaccenoyl-CoA => Coenzyme A + LPA(18:1(11Z)/0:0); catalysed by glycerol-3-phosphate acyltransferase 1 (GPAT1)
3. gamma-Linolenoyl-CoA + LPA(18:1(11Z)/0:0) => Coenzyme A + PA(18:1(11Z)/18:3(6Z,9Z,12Z)); catalysed by 1-acyl-sn-glycerol-3-phosphate acyltransferase 3 (LPAT3)
4. Transport: PA(18:1(11Z)/18:3(6Z,9Z,12Z)) [Mitochondrial Outer Membrane] => PA(18:1(11Z)/18:3(6Z,9Z,12Z)) [Mitochondrial Inner Membrane]
5. PA(18:1(11Z)/18:3(6Z,9Z,12Z)) + Cytidine triphosphate => Pyrophosphate + CDP-DG(18:1(11Z)/18:3(6Z,9Z,12Z)); catalysed by Phosphatidate cytidylyltransferase 1 (CDS1); EC 2.7.7.41
6. CDP-DG(18:1(11Z)/18:3(6Z,9Z,12Z)) + Glycerol 3-phosphate => PGP(18:1(11Z)/18:3(6Z,9Z,12Z)) + Cytidine monophosphate; catalysed by CDP-diacylglycerol--glycerol-3-phosphate 3-phosphatidyltransferase 1, chloroplastic (PGP1); EC 2.7.8.5
7. PGP(18:1(11Z)/18:3(6Z,9Z,12Z)) + Water => PG(18:1(11Z)/18:3(6Z,9Z,12Z)) + Phosphate; catalysed by Putative dual specificity protein phosphatase DSP8 (AT2G35680)
8. CDP-DG(18:3(6Z,9Z,12Z)/20:1(11Z)) + PG(18:1(11Z)/18:3(6Z,9Z,12Z)) => Cytidine monophosphate + CL(18:1(11Z)/18:3(6Z,9Z,12Z)/18:3(6Z,9Z,12Z)/20:1(11Z)); catalysed by Cardiolipin synthase (CMP-forming), mitochondrial (CLS)

Linked pathways:
Glycolysis via Dihydroxyacetone phosphate

Proteins:
Cardiolipin synthase (CMP-forming), mitochondrial (CLS, Q93YW7); Phosphatidate cytidylyltransferase 1 (CDS1, O04928); 1-acyl-sn-glycerol-3-phosphate acyltransferase 3 (LPAT3, Q9SYC8); Putative dual specificity protein phosphatase DSP8 (AT2G35680, Q9ZQP1); glycerol-3-phosphate acyltransferase 1 (GPAT1, Q9SHJ5); CDP-diacylglycerol--glycerol-3-phosphate 3-phosphatidyltransferase 1, chloroplastic (PGP1, O80952); Glycerol-3-phosphate dehydrogenase [NAD(+)] 1, chloroplastic (DHAPRD, Q9SCX9)

Metabolites:
CDP-DG(18:1(11Z)/18:3(6Z,9Z,12Z)); CDP-DG(18:3(6Z,9Z,12Z)/20:1(11Z)); CL(18:1(11Z)/18:3(6Z,9Z,12Z)/18:3(6Z,9Z,12Z)/20:1(11Z)); Coenzyme A; Cytidine monophosphate; Cytidine triphosphate; Dihydroxyacetone phosphate; Glycerol 3-phosphate; Hydrogen Ion; LPA(18:1(11Z)/0:0); NAD; NADH; PA(18:1(11Z)/18:3(6Z,9Z,12Z)); PG(18:1(11Z)/18:3(6Z,9Z,12Z)); PGP(18:1(11Z)/18:3(6Z,9Z,12Z)); Phosphate; Pyrophosphate; Water; cis-Vaccenoyl-CoA; gamma-Linolenoyl-CoA

Description:
Cardiolipin (CL) is an important component of the inner mitochondrial membrane, and it is essential for the optimal function of numerous enzymes that are involved in mitochondrial energy metabolism (Wikipedia). Cardiolipin biosynthesis occurs mainly in the mitochondria. All membrane-localized enzymes are coloured dark green in the image. First, dihydroxyacetone phosphate (or glycerone phosphate) from glycolysis is used by the chloroplastic enzyme glycerol-3-phosphate dehydrogenase [NAD(+)] to synthesize sn-glycerol 3-phosphate. Second, the mitochondrial enzyme glycerol-3-phosphate acyltransferase esterifies an acyl-group to the sn-1 position of sn-glycerol 3-phosphate to form 1-acyl-sn-glycerol 3-phosphate (lysophosphatidic acid or LPA). Third, the enzyme 1-acyl-sn-glycerol-3-phosphate acyltransferase converts LPA into phosphatidic acid (PA or 1,2-diacyl-sn-glycerol 3-phosphate) by esterifying an acyl-group to the sn-2 position of the glycerol backbone. PA is then transferred to the inner mitochondrial membrane to continue cardiolipin synthesis. Fourth, magnesium-dependent phosphatidate cytidylyltransferase catalyzes the conversion of PA into CDP-diacylglycerol. Fifth, CDP-diacylglycerol--glycerol-3-phosphate 3-phosphatidyltransferase synthesizes phosphatidylglycerophosphate (PGP). Sixth, phosphatidylglycerophosphatase and protein-tyrosine phosphatase dephosphorylates PGP to form phosphatidylglycerol (PG). Last, cardiolipin synthase catalyzes the synthesis of cardiolipin by transferring a phosphatidyl group from a second CDP-diacylglycerol to PG. It requires a divalent metal cation cofactor.

References:
PMID 22409430, PMID 22303259, PMID 9628582, PMID 27862469, PMID 14593172, PMID 12897259, PMID 11130712, PMID 14993207, PMID 9085581, PMID 12068104, PMID 10617197